De Novo Triacylglycerol Biosynthesis TG(a-21:0/18:0/i-24:0) (SMP0106799, PW107840)

Organism: Rattus norvegicus
Category: Metabolic

Summary:
A triglyceride (TG, triacylglycerol, TAG, or triacylglyceride) is an ester derived from glycerol and three fatty acids. Triglycerides are the main constituents of body fat in humans and other animals, as well as vegetable fat. They are also present in the blood to enable the bidirectional transference of adipose fat and blood glucose from the liver, and are a major component of human skin oils (Wikipedia). De novo biosynthesis of triglycerides is also known as the phosphatidic acid pathway, and it is mainly associated with the liver and adipose tissue. All membrane-localized enzymes are coloured dark green in the image. First, dihydroxyacetone phosphate (or glycerone phosphate) from glycolysis is used by the cytosolic enzyme glycerol-3-phosphate dehydrogenase [NAD(+)] to synthesize sn-glycerol 3-phosphate. Second, the mitochondrial outer membrane enzyme glycerol-3-phosphate acyltransferase esterifies an acyl-group to the sn-1 position of sn-glycerol 3-phosphate to form 1-acyl-sn-glycerol 3-phosphate (lysophosphatidic acid or LPA). The next three steps are localized to the endoplasmic reticulum membrane. The enzyme 1-acyl-sn-glycerol-3-phosphate acyltransferase converts LPA into phosphatidic acid (1,2-diacyl-sn-glycerol 3-phosphate) by esterifying an acyl-group to the sn-2 position of the glycerol backbone. Next, magnesium-dependent phosphatidate phosphatase catalyzes the conversion of phosphatidic acid into diacylglycerol. Last, the enzyme diacylglycerol O-acyltransferase synthesizes triacylglycerol from diacylglycerol and a fatty acyl-CoA.

Reactions:
1. NADH + Dihydroxyacetone phosphate + Hydrogen Ion => NAD + Glycerol 3-phosphate; enzyme: Glycerol-3-phosphate dehydrogenase [NAD(+)], cytoplasmic (Gpd1l)
2. Anteisoheneicosanoyl-CoA + Glycerol 3-phosphate => Coenzyme A + LPA(a-21:0/0:0); enzyme: Glycerol-3-phosphate acyltransferase 2, mitochondrial (Gpat2)
3. Transport: LPA(a-21:0/0:0) [Mitochondrial Outer Membrane] => LPA(a-21:0/0:0) [Endoplasmic Reticulum Membrane]
4. Stearoyl-CoA + LPA(a-21:0/0:0) => Coenzyme A + PA(a-21:0/18:0); enzyme: 1-acylglycerol-3-phosphate O-acyltransferase 1
5. Water + PA(a-21:0/18:0) => DG(a-21:0/18:0/0:0) + Phosphate; enzyme: Lipin 2
6. Isotetracosanoyl-CoA + DG(a-21:0/18:0/0:0) => Coenzyme A + TG(a-21:0/18:0/i-24:0); enzyme: Diacylglycerol O-acyltransferase (Dgat1)

Linked pathways:
Glycolysis via Dihydroxyacetone phosphate

Proteins:
Glycerol-3-phosphate dehydrogenase [NAD(+)] (Gpd1l, D3ZAP9); Glycerol-3-phosphate acyltransferase 2, mitochondrial (Gpat2, D3ZI76); 1-acylglycerol-3-phosphate O-acyltransferase 1; Lipin 2; Diacylglycerol O-acyltransferase 1 (Dgat1, Q9ERM3)

Metabolites:
Anteisoheneicosanoyl-CoA; Coenzyme A; DG(a-21:0/18:0/0:0); Dihydroxyacetone phosphate; Glycerol 3-phosphate; Hydrogen Ion; Isotetracosanoyl-CoA; LPA(a-21:0/0:0); NAD; NADH; PA(a-21:0/18:0); Phosphate; Stearoyl-CoA; TG(a-21:0/18:0/i-24:0); Water